One subsystem of bin_37_operams (gzampieri/coco_paper), a genome-scale metabolic model of an organism or community that the file does not name: 4 reactions.
The model file names no subsystems; reactions are grouped by the subsystem or pathway that their identifiers have in BiGG, VMH, KEGG or MetaCyc, so a group may be only a fragment of its pathway.

reaction | equation | compartment | EC | gene rule | PMID
Benzoylsuccinyl-CoA thiolase | CoA + 4 H+ + O-Succinylbenzoyl-CoA ⇌ Succinyl-CoA + Benzoyl-CoA | cytosol | - | - | -
Succinyl:benzoate CoA transferase | 4 H+ + Succinyl-CoA + Benzoate ⇌ Succinate + Benzoyl-CoA | cytosol | - | - | -
4-hydroxybenzoate--coenzyme A ligase | 4-Hydroxybenzoate + ATP + CoA → AMP + Diphosphate + 4 hydroxybenoyl CoA | cytosol | 6.2.1.27 | - | -
4-hydroxybenzoylCoA reducatse | 6 H+ + 4 hydroxybenoyl CoA + Ferredoxin (reduced form 4:2) → H2O + Benzoyl-CoA + Ferredoxin (oxidized form 4:2) | cytosol | - | - | -

Subsystem: Aromatic Compound degradation